Generated by homology with MetaCyc database (JunGeng/Microbiota-D3): spermidine biosynthesis II
Organism: Ruminococcaceae bacterium D16
4 reactions and 4 genes.

1. aspartate kinase;aspartokinase, EC 2.7.2.4
   ATP + L-aspartate -> ADP + L-aspartyl-4-phosphate  (system)
   Genes: WP_008981544.1

2. aspartate semialdehyde dehydrogenase;aspartate-beta-semialdehyde dehydrogenase;aspartate-semialdehyde dehydrogenase, EC 1.2.1.11
   L-aspartate 4-semialdehyde + NADP+ + phosphate <-> L-aspartyl-4-phosphate + NADPH + H+  (system)
   Genes: WP_008980868.1

3. carboxyspermidine dehydrogenase, EC 1.5.1.43
   L-aspartate 4-semialdehyde + NADPH + H+ + putrescine -> carboxyspermidine + NADP+ + H2O  (system)
   Genes: WP_008982667.1

4. carboxyspermidine decarboxylase
   carboxyspermidine + H+ -> CO2 + spermidine  (system)
   Genes: WP_020989764.1
   Evidence: PMID 20534592

Genes: WP_008981544.1, WP_008980868.1, WP_008982667.1, WP_020989764.1